One subsystem of 1122619.3 (emmamglass/ProbioticsAndWomensHealth), a genome-scale metabolic model of Oligella ureolytica DSM 18253: 7 reactions and 5 genes.
The model file names no subsystems; reactions are grouped by the subsystem or pathway that their identifiers have in BiGG, VMH, KEGG or MetaCyc, so a group may be only a fragment of its pathway.
The model names genes by KEGG entries, such as anx:ACH33_09500. These are probably homologs, not this organism's own genes.

1. cis-2-Methyl-5-isopropylhexa-2,5-dienoyl-CoA hydro-lyase, EC 4.2.1.17
   cis-2-Methyl-5-isopropylhexa-2,5-dienoyl-CoA + H2O ⇌ 3-Hydroxy-2,6-dimethyl-5-methylene-heptanoyl-CoA  (cytosol)
   Genes: anx:ACH33_09500 or our:CEQ07_00290 or our:CEQ07_03085

2. trans-2-Methyl-5-isopropylhexa-2,5-dienoyl-CoA hydro-lyase, EC 4.2.1.17
   trans-2-Methyl-5-isopropylhexa-2,5-dienoyl-CoA + H2O ⇌ 3-Hydroxy-2,6-dimethyl-5-methylene-heptanoyl-CoA  (cytosol)
   Genes: anx:ACH33_09500 or our:CEQ07_00290 or our:CEQ07_03085

3. limonene,NADPH:oxygen oxidoreductase, EC 1.14.13.107
   (+)-Limonene + NADPH + O2 + H+ → Limonene oxide + H2O + NADP  (cytosol)
   Genes: mthn:4412656_02907

4. (S)-limonene,NADH:oxygen oxidoreductase, EC 1.14.13.107
   Limonene + NADH + O2 + H+ → (4S)-Limonene-1,2-epoxide + H2O + NAD  (cytosol)
   Genes: mthn:4412656_02907

5. Limonene 1,2-Monooxygenase, EC 1.14.13.107
   NADH + O2 + H+ + (+)-Limonene → H2O + NAD + Limonene oxide  (cytosol)
   Genes: mthn:4412656_02907

6. (S)-limonene,NADPH:oxygen oxidoreductase, EC 1.14.13.107
   NADPH + O2 + H+ + Limonene → H2O + NADP + (4S)-Limonene-1,2-epoxide  (cytosol)
   Genes: mthn:4412656_02907

7. 4-isopropenyl-7-methyloxepan-2-one lactonohydrolase, EC 3.1.1.83
   (4S,7R)-4-Isopropenyl-7-methyl-2-oxo-oxepanone + H2O → (3S)-6-Hydroxy-3-isopropenyl-heptanoate + H+  (cytosol)
   Genes: lmoi:VV02_16325

Subsystem: Limonene and pinene degradation